A KEGG organism pathway
Organism: Bacillus halotolerans (Prokaryotes > Bacteria > Bacilli > Bacillus)
Projected from a reference pathway through KEGG orthologs, so not all of it need apply to this organism.
Only part of this genome's gene assignments is listed here.

Reaction sequence 1:
1. Nitrate => Nitrite. Nitrite + Acceptor + H2O <=> Nitrate + Reduced acceptor (R00798, EC 1.7.99.-). Catalysed by nitrate reductase / nitrite oxidoreductase, beta subunit: narH (DIC78_12345); nitrate reductase gamma subunit: narI (DIC78_12355).
2. Nitrite => Ammonia. Ammonia + 3 NAD+ + 2 H2O <=> Nitrite + 3 NADH + 3 H+ (R00787, EC 1.7.1.4). Catalysed by nitrite reductase [NAD(P)H] small subunit: nirD (DIC78_08340); nitrite reductase [NAD(P)H] large subunit: DIC78_08335. Alternatively: Ammonia + 3 NADP+ + 2 H2O <=> Nitrite + 3 NADPH + 3 H+ (R00789, EC 1.7.1.4). Catalysed by nitrite reductase [NAD(P)H] small subunit: nirD; nitrite reductase [NAD(P)H] large subunit: DIC78_08335.

Further reactions:
Nitrate => Nitrite. Nitrate + Hydroquinone <=> Nitrite + Quinone + H2O (R09497, EC 1.7.5.1). Catalysed by nitrate reductase / nitrite oxidoreductase, beta subunit: narH; nitrate reductase gamma subunit: narI.

This pathway is Nitrogen cycle - Bacillus halotolerans.
KEGG pathway bht01310
Class: Pathway map

This map is essentially the same as map00910 Nitrogen metabolism, but an emphasis here is how chemical compounds are transformed as a biogeochemical cycle and how different microorganisms are involved in specific transformation processes represented by KEGG module M numbers. They include: nitrogen fixation of converting atmospheric nitrogen to ammonia by diazotrophs, such as Rhizobium and Klebsiella, nitrification or oxidation of ammonia to nitrite and nitrate by denitrifying bacteria, such as Nitrosospira, denitrification or reduction of nitrate ultimately to molecular nitrogen by denitrifying bacteria, such as Pseudomonas, dissimilatory nitrate reduction from nitrate to ammonia by many bacteria including Enterobacteria, and annamox or anaerobic ammonium oxidation for conversion of nitrite and ammonium ion directly to molecular nitrogen by certain Planctomycetota. In the nitrogen cycle, eukaryotes are involved only in the energy-consuming assimilatory nitrate reduction. More details of organism groups responsible for each transformation step can be viewed from Taxonomy mapping.

Modules complete in this genome:
Assimilatory nitrate reduction, nitrate => ammonia (M00531)
